Solanum_tuberosum_SEED_model (dengxiao01/model_contorl): chlorophyll a biosynthesis II
Organism: Solanum tuberosum
3 reactions and 1 gene.
The model file names no subsystems; reactions are grouped by the subsystem or pathway that their identifiers have in BiGG, VMH, KEGG or MetaCyc, so a group may be only a fragment of its pathway.

1. RXN-7664 (rxn24358_d0), EC 1.3.1.-
   NADPH + H+ + GG-chl a → NADP + dihydroGG-chl a  (stroma_0)
   Genes: PGSC0003DMT400050234

2. RXN-7665 (rxn24360_d0), EC 1.3.1.-
   NADPH + H+ + dihydroGG-chl a → NADP + tetrahydroGG-chl a  (stroma_0)
   Genes: PGSC0003DMT400050234

3. RXN-7666 (rxn24362_d0), EC 1.3.1.-
   NADPH + H+ + tetrahydroGG-chl a ⇌ NADP + Chlorophyll a  (stroma_0)
   Genes: PGSC0003DMT400050234